Fatty acid activation in an organism or community that the file does not name
Subsystem of P3_F11 (Mvgnu/glyclact), a genome-scale metabolic model of an organism or community that the file does not name. It holds 3 reactions and 4 genes.
The model file names no subsystems; reactions are grouped by the subsystem or pathway that their identifiers have in BiGG, VMH, KEGG or MetaCyc, so a group may be only a fragment of its pathway.

- ATP + CoA + Hexadecanoate (n-C16:0) → AMP + Palmitoyl-CoA (n-C16:0CoA) + Diphosphate in the cytosol. Fatty acid  CoA ligase  hexadecanoate (EC 6.2.1.3), encoded by GDKLPKPP_00767 or GDKLPKPP_01130 or GDKLPKPP_01273 or GDKLPKPP_03498.
- ATP + CoA + Hexadecenoate (n-C16:1) → AMP + Hexadecenoyl-CoA (n-C16:1CoA) + Diphosphate in the cytosol. Fatty acid  CoA ligase  hexadecenoate, encoded by GDKLPKPP_00767 or GDKLPKPP_01130 or GDKLPKPP_01273 or GDKLPKPP_03498.
- ATP + CoA + Octadecenoate (n-C18:1) → AMP + Octadecenoyl-CoA (n-C18:1CoA) + Diphosphate in the cytosol. Fatty acid  CoA ligase  octadecenoate, encoded by GDKLPKPP_00767 or GDKLPKPP_01130 or GDKLPKPP_01273 or GDKLPKPP_03498.

Genes: GDKLPKPP_00767, GDKLPKPP_01130, GDKLPKPP_01273, GDKLPKPP_03498